One subsystem of Path2Models BMID000000142750, a genome-scale metabolic model of Mycoplasma pneumoniae (strain ATCC 15531 / NBRC 14401 / NCTC 10119 / FH): 2 reactions and 2 genes.
The model assigns no subsystems; reactions are grouped by the KEGG pathway of their KEGG reaction, so a group may be only a fragment of its pathway. Arrows are two-way because the pipeline did not curate directions.

reaction | equation | compartment | EC | gene rule | PMID
acetyl-CoA:phosphate acetyltransferase | CoA + acetyl phosphate(2-) <=> acetyl-CoA(4-) + phosphate | intracellular | 2.3.1.8 | MPNE_0501 | -
ATP:acetate phosphotransferase | acetyl phosphate(2-) + ADP <=> acetate + ATP | intracellular | 2.7.2.1, 2.7.2.15 | MPNE_0630 | -

Genes: MPNE_0501, MPNE_0630

Subsystem: Taurine and hypotaurine metabolism